KBase model GCF_001007995.1: Pentose phosphate pathway
Organism: Deinococcus soli (ex Cha et al. 2016)
13 reactions and 13 genes.
The model file names no subsystems; reactions are grouped by the subsystem or pathway that their identifiers have in BiGG, VMH, KEGG or MetaCyc, so a group may be only a fragment of its pathway.

1. ATP:D-ribose 5-phosphotransferase (rxn00772_c0), EC 2.7.1.15
   ATP + D-Ribose ⇌ ADP + H+ + ribose-5-phosphate  (cytosol)
   Genes: SY84_RS13375

2. D-ribose-5-phosphate aldose-ketose-isomerase (rxn00777_c0), EC 5.3.1.6
   ribose-5-phosphate ⇌ D-Ribulose5-phosphate  (cytosol)
   Genes: SY84_RS02155

3. D-Ribulose-5-phosphate 3-epimerase (rxn01116_c0), EC 5.1.3.1
   D-Ribulose5-phosphate ⇌ D-Xylulose5-phosphate  (cytosol)
   Genes: SY84_RS02480 and SY84_RS13805

4. Sedoheptulose-7-phosphate:D-glyceraldehyde-3-phosphate glycolaldehyde transferase (rxn01200_c0), EC 2.2.1.1
   Glyceraldehyde3-phosphate + Sedoheptulose7-phosphate ⇌ ribose-5-phosphate + D-Xylulose5-phosphate  (cytosol)
   Genes: SY84_RS08635

5. ATP:D-ribose-5-phosphate diphosphotransferase (rxn00770_c0), EC 2.7.6.1
   ATP + ribose-5-phosphate ⇌ AMP + H+ + PRPP  (cytosol)
   Genes: SY84_RS13080

6. D-Ribose 1,5-phosphomutase (rxn00778_c0), EC 5.4.2.2, 5.4.2.7
   Ribose 1-phosphate ⇌ ribose-5-phosphate  (cytosol)
   Genes: SY84_RS06510

7. 2-Deoxy-D-ribose 1-phosphate 1,5-phosphomutase (rxn01986_c0), EC 5.4.2.7
   deoxyribose-1-phosphate ⇌ deoxyribose-5-phosphate  (cytosol)
   Genes: SY84_RS06510

8. 2-deoxy-D-ribose-5-phosphate acetaldehyde-lyase (D-glyceraldehyde-3-phosphate-forming) (rxn00784_c0), EC 4.1.2.4
   deoxyribose-5-phosphate ⇌ Acetaldehyde + Glyceraldehyde3-phosphate  (cytosol)
   Genes: SY84_RS00285

9. Deoxyribokinase (rxn01987_c0), EC 2.7.1.15
   ADP + H+ + deoxyribose-5-phosphate ⇌ ATP + Thyminose  (cytosol)
   Genes: SY84_RS13375

10. beta-D-Glucose-6-phosphate:NADP+ 1-oxoreductase (rxn01975_c0), EC 1.1.1.49
   NADP + beta-D-Glucose 6-phosphate ⇌ NADPH + H+ + 6-phospho-D-glucono-1-5-lactone  (cytosol)
   Genes: SY84_RS03255

11. D-Glucono-1,5-lactone lactonohydrolase (rxn01107_c0), EC 3.1.1.17
   H2O + Gluconolactone → H+ + GLCN  (cytosol)
   Genes: SY84_RS10455

12. ATP:D-Gluconate 6-phosphotransferase (rxn01275_c0), EC 2.7.1.12
   ATP + GLCN ⇌ ADP + H+ + 6-Phospho-D-gluconate  (cytosol)
   Genes: SY84_RS03310

13. 6-Phospho-D-gluconate:NADP+ 2-oxidoreductase (decarboxylating) (rxn01115_c0), EC 1.1.1.351, 1.1.1.44
   NADP + 6-Phospho-D-gluconate → NADPH + CO2 + D-Ribulose5-phosphate  (cytosol)
   Genes: SY84_RS03250 and SY84_RS11680